bin21.mdl (vicru93/Community-scale-metabolic-modelling-in-AD), a genome-scale metabolic model of an organism or community that the file does not name: subsystems with one or two reactions
The model file names no subsystems; reactions are grouped by the subsystem or pathway that their identifiers have in BiGG, VMH, KEGG or MetaCyc, so a group may be only a fragment of its pathway.

- H2O + gly-asp-L <=> Glycine + L-Aspartate in the cytosol. aminopeptidase (EC 3.4.13.18), encoded by (bin21.fa_assembly.RAST.CDS.247 and bin21.fa_assembly.RAST.CDS.247_mRNA) or (bin21.fa_assembly.RAST.CDS.2143 and bin21.fa_assembly.RAST.CDS.2143_mRNA).
- H2O + gly-glu-L <=> L-Glutamate + Glycine in the cytosol. methionyl aminopeptidase, encoded by (bin21.fa_assembly.RAST.CDS.247 and bin21.fa_assembly.RAST.CDS.247_mRNA) or (bin21.fa_assembly.RAST.CDS.2143 and bin21.fa_assembly.RAST.CDS.2143_mRNA).
Subsystem: Amino Acid Metabolism

- H2O + ATP + GTP + Sulfate => Phosphate + PPi + GDP + H+ + APS in the cytosol. Sulfate adenyltransferase, encoded by bin21.fa_assembly.RAST.CDS.637.
- H2O + Adenosine 3-5-bisphosphate => Phosphate + AMP in the cytosol. Adenosine 3',5'-bisphosphate 3'-phosphohydrolase (EC 3.1.3.7), encoded by bin21.fa_assembly.RAST.CDS.379 and bin21.fa_assembly.RAST.CDS.379_mRNA.
Subsystem: Cysteine Metabolism

- H2O + 2 NAD + UDP-glucose <=> 2 NADH + 3 H+ + UDPglucuronate in the cytosol. UDP-glucose:NAD+ 6-oxidoreductase (EC 1.1.1.22), encoded by bin21.fa_assembly.RAST.CDS.201 and bin21.fa_assembly.RAST.CDS.201_mRNA.
Subsystem: Pentose and glucuronate interconversions

- H2O + H+ + 2-Phenylacetamide <=> NH3 + PACT in the cytosol. 2-phenylacetamide amidohydrolase (EC 3.5.1.4), encoded by bin21.fa_assembly.RAST.CDS.330.
- 2-Oxoglutarate + L-Phenylalanine <=> L-Glutamate + Phenylpyruvate in the cytosol. L-Phenylalanine:2-oxoglutarate aminotransferase (EC 2.6.1.5, 2.6.1.9, 2.6.1.58, 2.6.1.57, 2.6.1.1), encoded by bin21.fa_assembly.RAST.CDS.366_mRNA and bin21.fa_assembly.RAST.CDS.366.
Subsystem: Phenylalanine metabolism

- D-Arabinose5-phosphate <=> D-Ribulose5-phosphate in the cytosol. D-arabinose-5-phosphate aldose-ketose-isomerase (EC 5.3.1.13), encoded by bin21.fa_assembly.RAST.CDS.1644_mRNA and bin21.fa_assembly.RAST.CDS.1644.
Subsystem: superpathway of (Kdo)2-lipid A biosynthesis

- ATP + Acetate <=> ADP + Acetylphosphate in the cytosol. ATP:acetate phosphotransferase (EC 2.7.2.1, 2.7.2.15), encoded by bin21.fa_assembly.RAST.CDS.789_mRNA and bin21.fa_assembly.RAST.CDS.789.
Subsystem: Taurine and hypotaurine metabolism

- H2O + ATP + Selenomethionine => Phosphate + PPi + H+ + Se-Adenosylselenomethionine in the cytosol. ATP:L-selenomethione S-adenosyltransferase (EC 2.5.1.6), encoded by bin21.fa_assembly.RAST.CDS.262 and bin21.fa_assembly.RAST.CDS.262_mRNA.
Subsystem: Selenoamino acid metabolism

- Pyruvate + L-Aspartate4-semialdehyde => 2 H2O + H+ + Dihydrodipicolinate in the cytosol. L-Aspartate-4-semialdehyde hydro-lyase (adding pyruvate and cyclizing) (EC 4.2.1.52), encoded by bin21.fa_assembly.RAST.CDS.289 and bin21.fa_assembly.RAST.CDS.289_mRNA.
Subsystem: L-lysine biosynthesis I

- Sedoheptulose 1,7-bisphosphate <=> Glycerone-phosphate + D-Erythrose4-phosphate in the cytosol. Sedoheptulose 1,7-bisphosphate D-glyceraldehyde-3-phosphate-lyase (EC 4.1.2.13, 4.1.2.-), encoded by bin21.fa_assembly.RAST.CDS.290 and bin21.fa_assembly.RAST.CDS.290_mRNA.
- D-fructose-6-phosphate + Glyceraldehyde3-phosphate <=> D-Xylulose5-phosphate + D-Erythrose4-phosphate in the cytosol. D-Fructose 6-phosphate:D-glyceraldehyde-3-phosphate glycolaldehyde transferase (EC 2.2.1.1), encoded by (bin21.fa_assembly.RAST.CDS.2050 and bin21.fa_assembly.RAST.CDS.2050_mRNA) or (bin21.fa_assembly.RAST.CDS.2047_mRNA and bin21.fa_assembly.RAST.CDS.2047).
Subsystem: Carbon fixation in photosynthetic organisms

- H2O + Benzamide => NH3 + Benzoate in the cytosol. Acylamide aminohydrolase (EC 3.5.1.4), encoded by bin21.fa_assembly.RAST.CDS.330.
- H2O + 4-Nitrophenyl phosphate => Phosphate + PNP in the cytosol. 4-Nitrophenyl phosphate phosphohydrolase (EC 3.1.3.1, 3.1.3.2, 3.1.3.41), encoded by bin21.fa_assembly.RAST.CDS.1524 and bin21.fa_assembly.RAST.CDS.1524_mRNA.
Subsystem: Aminobenzoate degradation

- H+ + dATP + GMP <=> GDP + dADP in the cytosol. guanylate kinase (GMP:dATP), encoded by bin21.fa_assembly.RAST.CDS.71 and bin21.fa_assembly.RAST.CDS.71_mRNA.
Subsystem: Purine and Pyrimidine Biosynthesis

- D-Glucose [extracellular space] + H+ [extracellular space] => D-Glucose [cytosol] + H+ [cytosol]. D-glucose transport in via proton symport, encoded by bin21.fa_assembly.RAST.CDS.301_mRNA and bin21.fa_assembly.RAST.CDS.301.
Subsystem: 1,3-propanediol biosynthesis (engineered)

- ATP + BIOT => PPi + Biotinyl-5-AMP in the cytosol. Biotin:CoA ligase (AMP-forming) (EC 6.3.4.9, 6.3.4.11, 6.3.4.10, 6.3.4.15, 6.2.1.11), encoded by bin21.fa_assembly.RAST.CDS.441.
- Biotinyl-5-AMP + Apo-[carboxylase] <=> AMP + H+ + Holo-[carboxylase] in the cytosol. Biotinyl-5'-AMP:apo-[carboxylase] ligase (AMP-forming) (EC 6.3.4.15, 6.3.4.10, 6.3.4.9, 6.3.4.11), encoded by bin21.fa_assembly.RAST.CDS.441.
Subsystem: Biotin metabolism

- O2 + H2O2 => 2 H+ + 2 O2- in the cytosol. Superoxide:superoxide oxidoreductase (EC 1.15.1.1), encoded by bin21.fa_assembly.RAST.CDS.790_mRNA and bin21.fa_assembly.RAST.CDS.790.
Subsystem: superoxide radicals degradation

- Acetate + Butyryl-CoA => Acetyl-CoA + Butyrate in the cytosol. Butanoyl-CoA:acetate CoA-transferase (EC 2.8.3.8), encoded by (bin21.fa_assembly.RAST.CDS.1509_mRNA and bin21.fa_assembly.RAST.CDS.1509) or (bin21.fa_assembly.RAST.CDS.1665_mRNA and bin21.fa_assembly.RAST.CDS.1665).
- ATP + CoA + Acetoacetate => PPi + AMP + H+ + Acetoacetyl-CoA in the cytosol. Acetoacetate:CoA ligase (AMP-forming) (EC 6.2.1.16), encoded by bin21.fa_assembly.RAST.CDS.1931 and bin21.fa_assembly.RAST.CDS.1147 and bin21.fa_assembly.RAST.CDS.1931_mRNA and bin21.fa_assembly.RAST.CDS.1147_mRNA.
Subsystem: Butanoate metabolism

- H2O + NAD + Glyoxalate <=> NADH + 2 H+ + Oxalate in the cytosol. aldehyde dehydrogenase (glyoxylate, NAD), encoded by bin21.fa_assembly.RAST.CDS.526 and bin21.fa_assembly.RAST.CDS.526_mRNA.
Subsystem: Glyoxylate and dicarboxylate metabolism

- Isopentenyldiphosphate + Farnesyldiphosphate => PPi + H+ + trans,trans,cis-Geranylgeranyl diphosphate in the cytosol. Farnesyl diphosphate:Isopentenyl diphosphate farnesyl cistransferase (EC 2.5.1.-), encoded by bin21.fa_assembly.RAST.CDS.583_mRNA and bin21.fa_assembly.RAST.CDS.583.
Subsystem: rubber biosynthesis

- ADP-L-glycero-D-manno-heptose + heptosyl-kdo2-lipidA <=> ADP + heptosyl-heptosyl-kdo2-lipidA in the cytosol. heptosyltransferase II (LPS core synthesis) (EC 2.-.-.-), encoded by (bin21.fa_assembly.RAST.CDS.1804 and bin21.fa_assembly.RAST.CDS.1457_mRNA and bin21.fa_assembly.RAST.CDS.1457 and bin21.fa_assembly.RAST.CDS.1804_mRNA) or (bin21.fa_assembly.RAST.CDS.1804 and bin21.fa_assembly.RAST.CDS.1457).
Subsystem: Lipid A-core biosynthesis (E. coli K-12)

- ATP + CoA + hexadecenoate => PPi + AMP + Hexadecenoyl-CoA in the cytosol. fatty-acid--CoA ligase (hexadecenoate), peroxisomal, encoded by bin21.fa_assembly.RAST.CDS.1931 and bin21.fa_assembly.RAST.CDS.1147 and bin21.fa_assembly.RAST.CDS.1931_mRNA and bin21.fa_assembly.RAST.CDS.1147_mRNA.
- ATP + CoA + octadecenoate => PPi + AMP + Octadecenoyl-CoA in the cytosol. fatty-acid--CoA ligase (octadecenoate), encoded by bin21.fa_assembly.RAST.CDS.1931 and bin21.fa_assembly.RAST.CDS.1147 and bin21.fa_assembly.RAST.CDS.1931_mRNA and bin21.fa_assembly.RAST.CDS.1147_mRNA.
Subsystem: Fatty acid activation

- L-Alanine <=> D-Alanine in the cytosol. alanine racemase (EC 5.1.1.1), encoded by bin21.fa_assembly.RAST.CDS.324.
- ATP + 2 D-Alanine => ADP + Phosphate + H+ + Ala-Ala in the cytosol. D-AlanineD-Alanine ligase (ADP-forming) (EC 6.3.2.4), encoded by bin21.fa_assembly.RAST.CDS.1525_mRNA and bin21.fa_assembly.RAST.CDS.1525.
Subsystem: D-Alanine metabolism

- H2O + L-Methionine + trdox <=> trdrd + L-Methionine (R)-S-oxide in the cytosol. L-methionine:thioredoxin-disulfide S-oxidoreductase [L-methionine (R)-S-oxide-forming] (EC 1.8.4.14), encoded by bin21.fa_assembly.RAST.CDS.2376_mRNA and bin21.fa_assembly.RAST.CDS.2376.
- L-Serine + Homocysteine => H2O + Cystathionine in the cytosol. L-Serine hydro-lyase (adding homocysteine) (EC 4.2.1.22), no gene assigned.
Subsystem: Methionine Metabolism

- H+ + UDPglucuronate => CO2 + UDP-xylose in the cytosol. UDP-D-glucuronate carboxy-lyase (UDP-D-xylose-forming) (EC 4.1.1.35), encoded by bin21.fa_assembly.RAST.CDS.1766_mRNA and bin21.fa_assembly.RAST.CDS.1766.
- H2O + CELB => 2 D-Glucose in the cytosol. cellobiose glucohydrolase (EC 3.2.1.21, 3.2.1.74), encoded by bin21.fa_assembly.RAST.CDS.571_mRNA and bin21.fa_assembly.RAST.CDS.571.
Subsystem: Starch and sucrose metabolism

- NADH + H+ + Ubiquinone-8 => NAD + Ubiquinol-8 in the cytosol. dihydronicotinamide adenine dinucleotide-coenzyme Q reductase (EC 1.6.5.2, 1.6.5.3, 1.6.5.9), encoded by bin21.fa_assembly.RAST.CDS.614_mRNA and bin21.fa_assembly.RAST.CDS.614.
- Succinate + Ubiquinone-8 => Fumarate + Ubiquinol-8 in the cytosol. fumarate reductase complex (i.e. FRD, involved in anaerobic respiration, repressed in aerobic respiration) (EC 1.3.99.1, 1.3.5.1), encoded by bin21.fa_assembly.RAST.CDS.1108 and bin21.fa_assembly.RAST.CDS.1107_mRNA and bin21.fa_assembly.RAST.CDS.1107 and bin21.fa_assembly.RAST.CDS.1108_mRNA.
Subsystem: aerobic respiration I (cytochrome c)

- 3-phosphoadenylylsulfate + trdrd => Adenosine 3-5-bisphosphate + H+ + Sulfite + trdox in the cytosol. adenosine 3',5'-bisphosphate,sulfite:oxidized-thioredoxin oxidoreductase (3'-phosphoadenosine-5'-phosphosulfate -forming) (EC 1.8.4.8), encoded by bin21.fa_assembly.RAST.CDS.140 and bin21.fa_assembly.RAST.CDS.617.
Subsystem: Sulfur metabolism

- UDP-N-acetylglucosamine + Undecaprenylphosphate <=> UMP + Undecaprenyl diphospho N-acetyl-glucosamine in the cytosol. UDP-N-acetyl-D-glucosamine:undecaprenyl-phosphate N-acetyl-D-glucosamine phosphotransferase (EC 2.7.8.33), encoded by bin21.fa_assembly.RAST.CDS.549_mRNA and bin21.fa_assembly.RAST.CDS.549 and bin21.fa_assembly.RAST.CDS.2229_mRNA and bin21.fa_assembly.RAST.CDS.2229.
Subsystem: enterobacterial common antigen biosynthesis

- NADP + H2 => NADPH + H+ in the cytosol. hydrogen:NADP+ oxidoreductase (EC 1.12.1.3), encoded by bin21.fa_assembly.RAST.CDS.453.
Subsystem: hydrogen oxidation III (anaerobic, NADP)

- ATP + CoA + ocdca => PPi + AMP + H+ + strcoa in the cytosol. acyl-coenzyme A ligase (EC 6.2.1.3), encoded by bin21.fa_assembly.RAST.CDS.1931 and bin21.fa_assembly.RAST.CDS.1147 and bin21.fa_assembly.RAST.CDS.1931_mRNA and bin21.fa_assembly.RAST.CDS.1147_mRNA.
- ATP + CoA + Myristic acid => PPi + AMP + H+ + Myristoyl-CoA in the cytosol. acyl-coenzyme A ligase (EC 6.2.1.3), encoded by bin21.fa_assembly.RAST.CDS.1931 and bin21.fa_assembly.RAST.CDS.1147 and bin21.fa_assembly.RAST.CDS.1931_mRNA and bin21.fa_assembly.RAST.CDS.1147_mRNA.
Subsystem: long-chain fatty acid activation

- FAD + Succinate + H+ => Fumarate + FADH2 in the cytosol. Succinate:(acceptor) oxidoreductase (EC 1.3.99.1), encoded by bin21.fa_assembly.RAST.CDS.1108 and bin21.fa_assembly.RAST.CDS.1107_mRNA and bin21.fa_assembly.RAST.CDS.1107 and bin21.fa_assembly.RAST.CDS.1108_mRNA.
Subsystem: Carbon fixation pathways in prokaryotes

- H2O + Acrylamide => NH3 + Acrylate in the cytosol. AMID5 (EC 3.5.1.4), encoded by bin21.fa_assembly.RAST.CDS.330.
Subsystem: Styrene degradation

- AMP + Triphosphate <=> ADP + PPi in the cytosol. adenylate kinase (Inorganic triphosphate), encoded by bin21.fa_assembly.RAST.CDS.468 and bin21.fa_assembly.RAST.CDS.468_mRNA.
Subsystem: Nucleotide Metabolism

- H2O + Acetamide => NH3 + Acetate in the cytosol. Acetamide amidohydrolase (EC 3.5.1.4), encoded by bin21.fa_assembly.RAST.CDS.330.
Subsystem: Other Amino Acid Metabolism

- ATP + Decanoate + ACP => PPi + AMP + H+ + Decanoyl-ACP in the cytosol. acyl-[acyl-carrier-protein] synthetase  (n-C10:0) (EC 6.2.1.20), encoded by bin21.fa_assembly.RAST.CDS.486_mRNA and bin21.fa_assembly.RAST.CDS.486.
Subsystem: 9-decynoate biosynthesis

- H2O2 + trdrd => 2 H2O + trdox in the cytosol. hydrogen peroxide reductase (thioredoxin) (EC 1.11.1.-), encoded by bin21.fa_assembly.RAST.CDS.1980 and bin21.fa_assembly.RAST.CDS.1980_mRNA.
Subsystem: Cofactor and Prosthetic Group Metabolism

- H2O + Indole-3-acetamide => NH3 + Indoleacetate in the cytosol. Indole-3-acetamide amidohydrolase (EC 3.5.1.4), encoded by bin21.fa_assembly.RAST.CDS.330.
- 2-Amino-3-carboxymuconate semialdehyde => H2O + Quinolinate in the cytosol. rxn02989, no gene assigned.
Subsystem: Tryptophan metabolism

- ATP + Sedoheptulose7-phosphate => ADP + H+ + Sedoheptulose 1,7-bisphosphate in the cytosol. ATP:Sedoheptulose 7-phosphate 1-phosphotransferase (EC 2.7.1.11), encoded by bin21.fa_assembly.RAST.CDS.815_mRNA and bin21.fa_assembly.RAST.CDS.815 and bin21.fa_assembly.RAST.CDS.979 and bin21.fa_assembly.RAST.CDS.979_mRNA.
Subsystem: sedoheptulose bisphosphate bypass

- H2O + TTP => PPi + 2 H+ + dTMP in the cytosol. Nucleoside triphosphate pyrophosphorylase (dttp) (EC 3.6.1.-), encoded by bin21.fa_assembly.RAST.CDS.1803_mRNA and bin21.fa_assembly.RAST.CDS.1803.
- H2O + ATP + H+ => NH3 + ITP in the cytosol. ATP aminohydrolase (EC 3.5.4.18), no gene assigned.
Subsystem: Nucleotide Salvage Pathway

- H2O + NAD + D-Glyceraldehyde => NADH + 2 H+ + Glycerate in the cytosol. D-Glyceraldehyde:NAD+ oxidoreductase (EC 1.2.1.3), encoded by bin21.fa_assembly.RAST.CDS.526 and bin21.fa_assembly.RAST.CDS.526_mRNA.
- ATP + Glycerol => ADP + H+ + Glycerol-3-phosphate in the cytosol. ATP:glycerol 3-phosphotransferase (EC 2.7.1.30), no gene assigned.
Subsystem: Glycerolipid metabolism

- L-Serine + H+ + Palmitoyl-CoA => CoA + CO2 + 3-Dehydrosphinganine in the cytosol. Palmitoyl-CoA:L-serine C-palmitoyltransferase (decarboxylating) (EC 2.3.1.50), encoded by bin21.fa_assembly.RAST.CDS.2285_mRNA and bin21.fa_assembly.RAST.CDS.2285.
Subsystem: Sphingolipid metabolism

- 1-deoxy-D-xylulose5-phosphate + Iminoglycine + C-terminal Gly-NH-CH(2)-C(O)SH residue => 2 H2O + H+ + (2R,5Z)-4-methyl-5-[2-(phosphonatooxy)ethylidene]-2,5-dihydro-1,3-thiazole-2-carboxylate + C-terminal Gly-Gly residue in the cytosol. thiazole synthase (EC 2.8.1.10), encoded by bin21.fa_assembly.RAST.CDS.1652_mRNA and bin21.fa_assembly.RAST.CDS.1652.
Subsystem: thiazole biosynthesis II (aerobic bacteria)

- NAD + CoA + Pyruvate <=> NADH + CO2 + Acetyl-CoA in the cytosol. pyruvate:NAD+ 2-oxidoreductase (CoA-acetylating) (EC 1.8.1.4, 2.3.1.12, 1.2.4.1, 1.2.1.-), encoded by bin21.fa_assembly.RAST.CDS.1289 and bin21.fa_assembly.RAST.CDS.1289_mRNA.
Subsystem: pyruvate fermentation to acetate and lactate I

- H2O + H+ + 5-Methylthioadenosine <=> NH3 + 5'-Deoxy-5'-methylthioinosine in the cytosol. S-methyl-5'-thioadenosine amidohydrolase (EC 3.5.4.31), encoded by bin21.fa_assembly.RAST.CDS.1633 or bin21.fa_assembly.RAST.CDS.1633.
Subsystem: S-methyl-5'-thioadenosine degradation III

- NAD + Isocitrate => NADH + CO2 + 2-Oxoglutarate in the cytosol. Isocitrate:NAD+ oxidoreductase (decarboxylating) (EC 1.1.1.286, 1.1.1.41), no gene assigned.
- CoA + 2-Oxoglutarate + 2 Oxidizedferredoxin => CO2 + H+ + Succinyl-CoA + 2 Reducedferredoxin in the cytosol. 2-oxoglutarate:ferredoxin oxidoreductase (decarboxylating) (EC 1.2.7.3), encoded by bin21.fa_assembly.RAST.CDS.793 and bin21.fa_assembly.RAST.CDS.777 and bin21.fa_assembly.RAST.CDS.792 and bin21.fa_assembly.RAST.CDS.778 and bin21.fa_assembly.RAST.CDS.794.
Subsystem: Citrate cycle (TCA cycle)

- ADP [cytosol] + Phosphate [cytosol] + 4 H+ [extracellular space] <=> H2O [cytosol] + ATP [cytosol] + 3 H+ [cytosol]. F(1)-ATPase (EC 7.1.2.2, 3.6.3.14), encoded by bin21.fa_assembly.RAST.CDS.476 and bin21.fa_assembly.RAST.CDS.475 and bin21.fa_assembly.RAST.CDS.923_mRNA and bin21.fa_assembly.RAST.CDS.472 and bin21.fa_assembly.RAST.CDS.923 and bin21.fa_assembly.RAST.CDS.472_mRNA and bin21.fa_assembly.RAST.CDS.475_mRNA and bin21.fa_assembly.RAST.CDS.1730 and bin21.fa_assembly.RAST.CDS.1730_mRNA and bin21.fa_assembly.RAST.CDS.476_mRNA and bin21.fa_assembly.RAST.CDS.473_mRNA and bin21.fa_assembly.RAST.CDS.1731 and bin21.fa_assembly.RAST.CDS.1731_mRNA and bin21.fa_assembly.RAST.CDS.473.
Subsystem: ATP biosynthesis

- 2 H+ + 4-Amino-2-methyl-5-diphosphomethylpyrimidine + (2R,5Z)-4-methyl-5-[2-(phosphonatooxy)ethylidene]-2,5-dihydro-1,3-thiazole-2-carboxylate => CO2 + PPi + Thiamine phosphate in the cytosol. thiamin phosphate synthase (EC 2.5.1.3), encoded by bin21.fa_assembly.RAST.CDS.1653 and bin21.fa_assembly.RAST.CDS.1653_mRNA.
Subsystem: thiamine diphosphate biosynthesis I (E. coli)

- PPi + Carboxyadenylated-MPT-synthases => ATP + MPT-Synthases [c0] in the cytosol. adenylyltransferase and sulfurtransferase MOCS3 (EC 2.7.7.80), encoded by bin21.fa_assembly.RAST.CDS.2059 and bin21.fa_assembly.RAST.CDS.2059_mRNA.
Subsystem: molybdenum cofactor biosynthesis

- NADPH + S-Adenosyl-L-methionine + L-Tyrosine => NADP + L-Methionine + p-Cresol + 5'-Deoxyadenosine + Iminoglycine in the cytosol. [c0] (EC 4.1.99.19), encoded by bin21.fa_assembly.RAST.CDS.2060 and bin21.fa_assembly.RAST.CDS.2060_mRNA.
Subsystem: thiazole biosynthesis I (facultative anaerobic bacteria)

- L-Arginine [extracellular space] + Ornithine [cytosol] <=> L-Arginine [cytosol] + Ornithine [extracellular space]. arginine/ornithine antiporter (periplasm), encoded by bin21.fa_assembly.RAST.CDS.1720_mRNA and bin21.fa_assembly.RAST.CDS.1720.
Subsystem: ARG transport

- H2O + 1-Hydroxy-2-methyl-2-butenyl 4-diphosphate + Oxidized-flavodoxins <=> 2 H+ + 2-C-methyl-D-erythritol2-4-cyclodiphosphate + Reduced-flavodoxins in the cytosol. [c0] (EC 1.17.7.3), encoded by bin21.fa_assembly.RAST.CDS.904_mRNA and bin21.fa_assembly.RAST.CDS.904.
Subsystem: methylerythritol phosphate pathway I

- Octanoyl-ACP + Gcv-H <=> H+ + ACP + N(6)-octanoyl-L-lysine residue in the cytosol. octanoyl:GcvH transferase (EC 2.3.1.181), encoded by bin21.fa_assembly.RAST.CDS.1506 and bin21.fa_assembly.RAST.CDS.1506_mRNA.
Subsystem: lipoate biosynthesis and incorporation III (Bacillus)

- H2O + NAD + Glyceraldehyde3-phosphate => NADH + 2 H+ + 3-Phosphoglycerate in the cytosol. RXN-3443 (EC 1.2.1.3), encoded by bin21.fa_assembly.RAST.CDS.526 and bin21.fa_assembly.RAST.CDS.526_mRNA.
Subsystem: Entner-Doudoroff pathway III (semi-phosphorylative)

- NADP + Red-Thioredoxin <=> NADPH + H+ + Ox-Thioredoxin in the cytosol. NADPH-thioredoxin reductase (EC 1.8.1.9), encoded by bin21.fa_assembly.RAST.CDS.757_mRNA and bin21.fa_assembly.RAST.CDS.757.
Subsystem: thioredoxin pathway

- Phosphate + Maltotetraose <=> Glucose-1-phosphate + Amylotriose in the cytosol. maltodextrin phosphorylase (EC 2.4.1.1), encoded by bin21.fa_assembly.RAST.CDS.916_mRNA and bin21.fa_assembly.RAST.CDS.916.
Subsystem: glycogen degradation I

- L-Cysteine + Sulfur-Carrier-Proteins-ThiI => L-Alanine + C15812 in the cytosol. cysteine:[ThiI sulfur-carrier protein]-L-cysteine sulfurtransferase desulfurase, encoded by bin21.fa_assembly.RAST.CDS.837.
Subsystem: thiazole component of thiamine diphosphate biosynthesis I

- H+ + L-2-Amino-acetoacetate => CO2 + Aminoacetone in the cytosol. L-2-amino-3-oxobutanoate decarboxylation (spontaneous), no gene assigned.
Subsystem: aminopropanol phosphate biosynthesis II

- CO2 [extracellular space] <=> CO2 [cytosol]. CO2 transporter via diffusion, no gene assigned.
Subsystem: Transport, Nuclear

- H2O2 + 2-Oxo-6-aminocaproate => H2O + CO2 + 5-Aminopentanoate in the cytosol. RXN-8243, no gene assigned.
Subsystem: L-lysine degradation VII

- NAD + 2-Isopropylmalate => NADH + CO2 + 4MOP in the cytosol. 3-isopropylmalate dehydrogenase, no gene assigned.
Subsystem: Valine, leucine, and isoleucine metabolism

- all-trans-Hexaprenyl diphosphate + Isopentenyldiphosphate => PPi + H+ + all-trans-Heptaprenyl diphosphate in the cytosol. trans-hexaprenyltranstransferase (EC 2.5.1.30, 2.5.1.-), no gene assigned.
Subsystem: Teichoic acid biosynthesis

- 7 NADH + PPi + AMP + 8 Acetyl-CoA + 2 H+ + 6 FADH2 => 7 H2O + ATP + 7 NAD + 8 CoA + 6 FAD + hexadecenoate in the cytosol. Fatty acid oxidation (n-C16:1), no gene assigned.
Subsystem: Fatty Acid Metabolism

- Isopentenyldiphosphate + Geranylgeranyl diphosphate => pendp + PPi + H+ in the cytosol. geranylgeranyl-diphosphate:isopentenyl-diphosphate transtransferase (EC 2.5.1.81), no gene assigned.
Subsystem: ophiobolin F biosynthesis